Enterobacter-Hormaechei (paromita98/RECONSTRUCTION-OF-GENOME-SCALE-METABOLIC-MODEL): 2-methylcitrate cycle I
Organism: Enterobacter hormaechei
7 reactions and 4 genes.

1. (2S,3R)-3-hydroxybutane-1,2,3-tricarboxylate pyruvate-lyase (succinate-forming), EC 4.1.3.30
   Methylisocitrate <-> Pyruvate + Succinate  (cytosol)
   Genes: NZ_CP035385_1_283120_284421

2. methyisocitrate lyase, mitochondrial, EC 4.1.3.30
   2-Methylcitrate <-> Pyruvate + Succinate  (cytosol)
   Genes: NZ_CP035385_1_283120_284421

3. Propanoate:CoA ligase (AMP-forming), EC 6.2.1.17
   ATP + CoA + Propionate -> PPi + H+ + AMP + Propionyl-CoA  (cytosol)
   Genes: NZ_CP035385_1_349551_347596

4. propanoyl-CoA:oxaloacetate C-propanoyltransferase (thioester-hydrolysing, 1-carboxyethyl-forming), EC 2.3.3.5, 4.1.3.31
   H2O + Oxaloacetate + Propionyl-CoA -> H+ + CoA + 2-Methylcitrate  (cytosol)

5. ATP:propanoate adenylyltransferase, EC 6.2.1.17
   ATP + Propionate -> PPi + Propionyladenylate  (cytosol)
   Genes: NZ_CP035385_1_349551_347596

6. Propionyladenylate:CoA propionyltransferase, EC 6.2.1.17
   CoA + Propionyladenylate -> H+ + AMP + Propionyl-CoA  (cytosol)
   Genes: NZ_CP035385_1_349551_347596

7. (2S,3R)-3-Hydroxybutane-1,2,3-tricarboxylate hydro-lyase, EC 4.2.1.99
   Methylisocitrate <-> H2O + cis-2-Methylaconitate  (cytosol)
   Genes: NZ_CP035385_1_2612231_2609562 or NZ_CP035385_1_760058_762652